Pathway: Vitamin B6 metabolism - Helicobacter pylori OK113
KEGG pathway hpyo00750
Organism: Helicobacter pylori OK113 (Prokaryotes > Bacteria > Campylobacterota > Helicobacter)
Genes are placed on KEGG's reference pathway by orthology. The organism may not use every step.
Class: Metabolism > Metabolism of cofactors and vitamins

Reactions:
- O-Phospho-4-hydroxy-L-threonine => 2-Amino-3-oxo-4-phosphonooxybutyrate. O-Phospho-4-hydroxy-L-threonine + NAD+ <=> 2-Amino-3-oxo-4-phosphonooxybutyrate + NADH + H+ (R05681, EC 1.1.1.262). Catalysed by 4-hydroxythreonine-4-phosphate dehydrogenase: pdxA (HPOK113_1517).
- 2-Amino-3-oxo-4-phosphonooxybutyrate => 3-Amino-2-oxopropyl phosphate. 2-Amino-3-oxo-4-phosphonooxybutyrate <=> 3-Amino-2-oxopropyl phosphate + CO2 (R07406, EC 1.1.1.262). Catalysed by 4-hydroxythreonine-4-phosphate dehydrogenase: pdxA.
- 3-Amino-2-oxopropyl phosphate => Pyridoxine phosphate. 3-Amino-2-oxopropyl phosphate + 1-Deoxy-D-xylulose 5-phosphate <=> Pyridoxine phosphate + Orthophosphate + 2 H2O (R05838, EC 2.6.99.2). Catalysed by pyridoxine 5-phosphate synthase: pdxJ (HPOK113_1516).
- O-Phospho-4-hydroxy-L-threonine => 4-Hydroxy-L-threonine. O-Phospho-4-hydroxy-L-threonine + H2O <=> 4-Hydroxy-L-threonine + Orthophosphate (R05086, EC 4.2.3.1). Catalysed by threonine synthase: thrC (HPOK113_0110).
